Pathway: Microbial metabolism in diverse environments - Arthrobacter caoxuetaonis (part 1 of 2)
KEGG pathway acao01120
Organism: Arthrobacter caoxuetaonis (Prokaryotes > Bacteria > Actinomycetota > Arthrobacter)
The steps and any description are KEGG's general ones. This genome's genes are matched to them by orthology.
Class: Pathway map

## Pentose phosphate pathway (Pentose phosphate cycle) (module M00004, complete in this genome)
1. beta-D-Glucose 6-phosphate <=> D-Glucono-1,5-lactone 6-phosphate. beta-D-Glucose 6-phosphate + NADP+ <=> D-Glucono-1,5-lactone 6-phosphate + NADPH + H+ (R02736, EC 1.1.1.363, 1.1.1.49). Catalysed by glucose-6-phosphate 1-dehydrogenase: zwf (NF551_08345), NF551_10315. Alternatively: beta-D-Glucose 6-phosphate + NAD+ <=> D-Glucono-1,5-lactone 6-phosphate + NADH + H+ (R10907, EC 1.1.1.363). Catalysed by glucose-6-phosphate 1-dehydrogenase: zwf, NF551_10315.
2. D-Glucono-1,5-lactone 6-phosphate <=> 6-Phospho-D-gluconate. D-Glucono-1,5-lactone 6-phosphate + H2O <=> 6-Phospho-D-gluconate (R02035, EC 3.1.1.31). Catalysed by 6-phosphogluconolactonase: pgl (NF551_08335).
3. 6-Phospho-D-gluconate <=> D-Ribulose 5-phosphate. 6-Phospho-D-gluconate + NADP+ <=> D-Ribulose 5-phosphate + CO2 + NADPH + H+ (R01528, EC 1.1.1.44). Catalysed by 6-phosphogluconate dehydrogenase: gndA (NF551_10130). Alternatively: 6-Phospho-D-gluconate + NAD+ <=> D-Ribulose 5-phosphate + CO2 + NADH + H+ (R10221, EC 1.1.1.343). Catalysed by 6-phosphogluconate dehydrogenase: gndA.
4. D-Ribulose 5-phosphate <=> D-Xylulose 5-phosphate (R01529, EC 5.1.3.1). Catalysed by ribulose-phosphate 3-epimerase: rpe (NF551_07535).
5. From the product of step 3: D-Ribulose 5-phosphate <=> D-Ribose 5-phosphate. D-Ribose 5-phosphate <=> D-Ribulose 5-phosphate (R01056, EC 5.3.1.6). Catalysed by ribose 5-phosphate isomerase B: NF551_09950.
6. D-Ribose 5-phosphate + D-Xylulose 5-phosphate <=> Sedoheptulose 7-phosphate + D-Glyceraldehyde 3-phosphate. Sedoheptulose 7-phosphate + D-Glyceraldehyde 3-phosphate <=> D-Ribose 5-phosphate + D-Xylulose 5-phosphate (R01641, EC 2.2.1.1). Catalysed by transketolase: tkt (NF551_08360).
7. Sedoheptulose 7-phosphate + D-Glyceraldehyde 3-phosphate <=> D-Erythrose 4-phosphate + D-Fructose 6-phosphate (R08575, EC 2.2.1.2). Catalysed by transaldolase: tal (NF551_08355).
8. D-Erythrose 4-phosphate + D-Xylulose 5-phosphate <=> D-Fructose 6-phosphate + D-Glyceraldehyde 3-phosphate. D-Fructose 6-phosphate + D-Glyceraldehyde 3-phosphate <=> D-Erythrose 4-phosphate + D-Xylulose 5-phosphate (R01067, EC 2.2.1.1). Catalysed by transketolase: tkt.
9. D-Fructose 6-phosphate <=> alpha-D-Glucose 6-phosphate. alpha-D-Glucose 6-phosphate <=> D-Fructose 6-phosphate (R13199, EC 5.3.1.9). Catalysed by glucose-6-phosphate isomerase: NF551_08350.
10. alpha-D-Glucose 6-phosphate <=> beta-D-Glucose 6-phosphate (R02739, EC 5.3.1.9). Catalysed by glucose-6-phosphate isomerase: NF551_08350.

## Methylcitrate cycle (module M00982, complete in this genome)
1. Oxaloacetate + Propanoyl-CoA <=> 2-Methylcitrate. 2-Methylcitrate + CoA <=> Propanoyl-CoA + Oxaloacetate + H2O (R00931, EC 2.3.3.5). Catalysed by 2-methylcitrate synthase: NF551_06430.
2. 2-Methylcitrate <=> 2-Methyl-trans-aconitate. Reaction R11263. No gene is listed for this step.
3. 2-Methyl-trans-aconitate <=> (Z)-But-2-ene-1,2,3-tricarboxylate. Reaction R11264. No gene is listed for this step.
- Alternative to steps 2-3: 2-Methylcitrate <=> (Z)-But-2-ene-1,2,3-tricarboxylate. 2-Methylcitrate <=> (Z)-But-2-ene-1,2,3-tricarboxylate + H2O (R04424, EC 4.2.1.79). Catalysed by 2-methylcitrate dehydratase: NF551_06440.
4. (Z)-But-2-ene-1,2,3-tricarboxylate <=> (2S,3R)-3-Hydroxybutane-1,2,3-tricarboxylate. (2S,3R)-3-Hydroxybutane-1,2,3-tricarboxylate <=> (Z)-But-2-ene-1,2,3-tricarboxylate + H2O (R04425, EC 4.2.1.99). Catalysed by aconitate hydratase A / 2-methylisocitrate dehydratase: NF551_07160.
5. (2S,3R)-3-Hydroxybutane-1,2,3-tricarboxylate <=> Succinate. (2S,3R)-3-Hydroxybutane-1,2,3-tricarboxylate <=> Pyruvate + Succinate (R00409, EC 4.1.3.30). Catalysed by isocitrate/methylisocitrate lyase: aceA (NF551_01585); methylisocitrate lyase: prpB (NF551_06435).
6. Succinate <=> Fumarate. Quinone + Succinate <=> Hydroquinone + Fumarate (R02164, EC 1.3.5.1). Catalysed by succinate dehydrogenase flavoprotein subunit: sdhA (NF551_04475); succinate dehydrogenase iron-sulfur subunit: NF551_04470; succinate dehydrogenase cytochrome b subunit: sdhC (NF551_04485); succinate dehydrogenase membrane anchor subunit: NF551_04480.
7. Fumarate <=> (S)-Malate. (S)-Malate <=> Fumarate + H2O (R01082, EC 4.2.1.2). Catalysed by fumarate hydratase, class II: NF551_04700.
8. (S)-Malate <=> Oxaloacetate. (S)-Malate + Quinone <=> Oxaloacetate + Hydroquinone (R00361, EC 1.1.5.4). Catalysed by malate dehydrogenase (quinone): NF551_10845.

## Phosphate acetyltransferase-acetate kinase pathway, acetyl-CoA => acetate (module M00579, complete in this genome)
1. Acetyl-CoA <=> Acetyl phosphate. Acetyl-CoA + Orthophosphate <=> CoA + Acetyl phosphate (R00230, EC 2.3.1.8). Catalysed by phosphate acetyltransferase: pta (NF551_00710).
2. Acetyl phosphate <=> Acetate. ATP + Acetate <=> ADP + Acetyl phosphate (R00315, EC 2.7.2.1). Catalysed by acetate kinase: NF551_00705.

## Reductive pentose phosphate cycle (Calvin cycle) (module M00165, partly present)
1. CO2 + D-Ribulose 1,5-bisphosphate <=> 3-Phospho-D-glycerate. Reaction R00024. No gene is listed for this step.
2. 3-Phospho-D-glycerate <=> 3-Phospho-D-glyceroyl phosphate. ATP + 3-Phospho-D-glycerate <=> ADP + 3-Phospho-D-glyceroyl phosphate (R01512, EC 2.7.2.3). Catalysed by phosphoglycerate kinase: NF551_08320.
3. 3-Phospho-D-glyceroyl phosphate <=> D-Glyceraldehyde 3-phosphate. D-Glyceraldehyde 3-phosphate + Orthophosphate + NAD+ <=> 3-Phospho-D-glyceroyl phosphate + NADH + H+ (R01061, EC 1.2.1.12). Catalysed by glyceraldehyde 3-phosphate dehydrogenase (phosphorylating): gap (NF551_07785), gap (NF551_08315), NF551_10080.
4. D-Glyceraldehyde 3-phosphate <=> Glycerone phosphate (R01015, EC 5.3.1.1). Catalysed by triosephosphate isomerase (TIM): tpiA (NF551_08325).
5. D-Glyceraldehyde 3-phosphate + Glycerone phosphate <=> D-Fructose 1,6-bisphosphate. D-Fructose 1,6-bisphosphate <=> Glycerone phosphate + D-Glyceraldehyde 3-phosphate (R01068, EC 4.1.2.13). Catalysed by fructose-bisphosphate aldolase, class II: fbaA (NF551_00850), NF551_02930.
6. D-Fructose 1,6-bisphosphate <=> D-Fructose 6-phosphate. D-Fructose 1,6-bisphosphate + H2O <=> D-Fructose 6-phosphate + Orthophosphate (R00762, EC 3.1.3.11). Catalysed by fructose-1,6-bisphosphatase II: glpX (NF551_04715).
7. D-Fructose 6-phosphate + D-Glyceraldehyde 3-phosphate <=> D-Erythrose 4-phosphate + D-Xylulose 5-phosphate. Reaction R01067 (tkt), as in step 8 of module M00004.
8. D-Erythrose 4-phosphate + Glycerone phosphate <=> Sedoheptulose 1,7-bisphosphate. Sedoheptulose 1,7-bisphosphate <=> Glycerone phosphate + D-Erythrose 4-phosphate (R01829, EC 4.1.2.13). Catalysed by fructose-bisphosphate aldolase, class II: fbaA, NF551_02930.
9. From the product of step 7: D-Erythrose 4-phosphate + D-Fructose 6-phosphate <=> Sedoheptulose 7-phosphate + D-Glyceraldehyde 3-phosphate. Reaction R08575 (tal), as in step 7 of module M00004.
10. From the product of step 8: Sedoheptulose 1,7-bisphosphate <=> Sedoheptulose 7-phosphate. Reaction R01845. No gene is listed for this step.
11. Sedoheptulose 7-phosphate + D-Glyceraldehyde 3-phosphate <=> D-Ribose 5-phosphate + D-Xylulose 5-phosphate. Reaction R01641 (tkt), as in step 6 of module M00004.
12. D-Ribose 5-phosphate <=> D-Ribulose 5-phosphate. Reaction R01056 (NF551_09950), as in step 5 of module M00004.
13. From the product of step 11: D-Xylulose 5-phosphate <=> D-Ribulose 5-phosphate. Reaction R01529 (rpe), as in step 4 of module M00004.
14. D-Ribulose 5-phosphate <=> D-Ribulose 1,5-bisphosphate. Reaction R01523. No gene is listed for this step.

## Xylene degradation, xylene => methylbenzoate (module M00537, partly present)
1. p-Xylene <=> 4-Methylbenzyl alcohol. Reaction R05288. No gene is listed for this step.
2. 4-Methylbenzyl alcohol <=> p-Tolualdehyde. 4-Methylbenzyl alcohol + NAD+ <=> p-Tolualdehyde + NADH + H+ (R05282, EC 1.1.1.90). Catalysed by aryl-alcohol dehydrogenase: NF551_00905.
3. p-Tolualdehyde <=> Toluate. p-Tolualdehyde + NADP+ + H2O <=> Toluate + NADPH + H+ (R05289, EC 1.2.1.28). Catalysed by benzaldehyde dehydrogenase (NAD): NF551_02345, NF551_14795.
4. New starting compound: o-Xylene <=> 2-Methylbenzyl alcohol. Reaction R05442. No gene is listed for this step.
5. 2-Methylbenzyl alcohol <=> 2-Methylbenzaldehyde. 2-Methylbenzyl alcohol + NAD+ <=> 2-Methylbenzaldehyde + NADH + H+ (R05348, EC 1.1.1.90). Catalysed by aryl-alcohol dehydrogenase: NF551_00905.
6. 2-Methylbenzaldehyde <=> o-Toluate. 2-Methylbenzaldehyde + NADP+ + H2O <=> o-Toluate + NADPH + H+ (R05663, EC 1.2.1.28). Catalysed by benzaldehyde dehydrogenase (NAD): NF551_02345, NF551_14795.
7. New starting compound: m-Xylene <=> 3-Methylbenzyl alcohol. Reaction R05443. No gene is listed for this step.
8. 3-Methylbenzyl alcohol <=> 3-Methylbenzaldehyde. 3-Methylbenzyl alcohol + NAD+ <=> 3-Methylbenzaldehyde + NADH + H+ (R05347, EC 1.1.1.90). Catalysed by aryl-alcohol dehydrogenase: NF551_00905.
9. 3-Methylbenzaldehyde <=> m-Methylbenzoate. 3-Methylbenzaldehyde + NADP+ + H2O <=> m-Methylbenzoate + NADPH + H+ (R05664, EC 1.2.1.28). Catalysed by benzaldehyde dehydrogenase (NAD): NF551_02345, NF551_14795.

## Phenylacetate degradation, phenylaxetate => acetyl-CoA/succinyl-CoA (module M00878, partly present)
1. Phenylacetic acid <=> Phenylacetyl-CoA. ATP + Phenylacetic acid + CoA <=> AMP + Diphosphate + Phenylacetyl-CoA (R02539, EC 6.2.1.30). Catalysed by phenylacetate-CoA ligase: paaF (NF551_13555).
2. Phenylacetyl-CoA <=> 2-(1,2-Epoxy-1,2-dihydrophenyl)acetyl-CoA. Phenylacetyl-CoA + Oxygen + NADPH + H+ <=> 2-(1,2-Epoxy-1,2-dihydrophenyl)acetyl-CoA + H2O + NADP+ (R09838, EC 1.14.13.149). Catalysed by ring-1,2-phenylacetyl-CoA epoxidase subunit PaaA: paaA (NF551_13525); ring-1,2-phenylacetyl-CoA epoxidase subunit PaaB: paaB (NF551_13520); ring-1,2-phenylacetyl-CoA epoxidase subunit PaaC: paaC (NF551_13515); ring-1,2-phenylacetyl-CoA epoxidase subunit PaaD: paaJ (NF551_13510); ring-1,2-phenylacetyl-CoA epoxidase subunit PaaE: paaK (NF551_13505).
3. 2-(1,2-Epoxy-1,2-dihydrophenyl)acetyl-CoA <=> 2-Oxepin-2(3H)-ylideneacetyl-CoA. Reaction R09837. No gene is listed for this step.
4. 2-Oxepin-2(3H)-ylideneacetyl-CoA <=> 3-Oxo-5,6-dehydrosuberyl-CoA semialdehyde. 2-Oxepin-2(3H)-ylideneacetyl-CoA + H2O <=> 3-Oxo-5,6-dehydrosuberyl-CoA semialdehyde (R09836, EC 3.3.2.12). Catalysed by oxepin-CoA hydrolase / 3-oxo-5,6-dehydrosuberyl-CoA semialdehyde dehydrogenase: paaZ (NF551_13565).
5. 3-Oxo-5,6-dehydrosuberyl-CoA semialdehyde <=> 3-Oxo-5,6-dehydrosuberyl-CoA. 3-Oxo-5,6-dehydrosuberyl-CoA semialdehyde + NADP+ + H2O <=> 3-Oxo-5,6-dehydrosuberyl-CoA + NADPH + H+ (R09820, EC 1.2.1.91). Catalysed by oxepin-CoA hydrolase / 3-oxo-5,6-dehydrosuberyl-CoA semialdehyde dehydrogenase: paaZ.
6. 3-Oxo-5,6-dehydrosuberyl-CoA <=> 5-Carboxy-2-pentenoyl-CoA. Reaction R09839. No gene is listed for this step.
7. 5-Carboxy-2-pentenoyl-CoA <=> (3S)-3-Hydroxyadipyl-CoA. Reaction R06942. No gene is listed for this step.
8. (3S)-3-Hydroxyadipyl-CoA <=> 3-Oxoadipyl-CoA. (3S)-3-Hydroxyadipyl-CoA + NAD+ <=> 3-Oxoadipyl-CoA + NADH + H+ (R06941, EC 1.1.1.157). Catalysed by 3-hydroxybutyryl-CoA dehydrogenase: NF551_13585.
9. 3-Oxoadipyl-CoA <=> Succinyl-CoA. Succinyl-CoA + Acetyl-CoA <=> CoA + 3-Oxoadipyl-CoA (R00829, EC 2.3.1.16). Catalysed by acetyl-CoA acyltransferase: NF551_07365, NF551_07305.

## Toluene degradation, toluene => benzoate (module M00538, partly present)
1. Toluene <=> Benzyl alcohol. Reaction R02550. No gene is listed for this step.
2. Benzyl alcohol <=> Benzaldehyde. Benzyl alcohol + NAD+ <=> Benzaldehyde + NADH + H+ (R01763, EC 1.1.1.90). Catalysed by aryl-alcohol dehydrogenase: NF551_00905.
3. Benzaldehyde <=> Benzoate. Benzaldehyde + NAD+ + H2O <=> Benzoate + NADH + H+ (R01419, EC 1.2.1.28). Catalysed by benzaldehyde dehydrogenase (NAD): NF551_02345, NF551_14795.

## Dissimilatory nitrate reduction, nitrate => ammonia (module M00530, partly present)
1. Nitrate <=> Nitrite. Nitrite + Acceptor + H2O <=> Nitrate + Reduced acceptor (R00798, EC 1.7.99.-). Catalysed by nitrate reductase / nitrite oxidoreductase, alpha subunit: NF551_13670; nitrate reductase / nitrite oxidoreductase, beta subunit: narH (NF551_13665); nitrate reductase gamma subunit: narI (NF551_13655). Alternatively: Nitrate + Hydroquinone <=> Nitrite + Quinone + H2O (R09497, EC 1.7.5.1). Catalysed by nitrate reductase / nitrite oxidoreductase, alpha subunit: NF551_13670; nitrate reductase / nitrite oxidoreductase, beta subunit: narH; nitrate reductase gamma subunit: narI.
2. Nitrite <=> Ammonia. Reaction R00787 or R05712. No gene is listed for this step.

## Further reactions
- Acetyl-CoA <=> Malonyl-CoA. ATP + Acetyl-CoA + HCO3- <=> ADP + Orthophosphate + Malonyl-CoA (R00742, EC 6.4.1.2). Catalysed by acetyl-CoA/propionyl-CoA/long-chain acyl-CoA carboxylase, biotin carboxylase, biotin carboxyl carrier protein: NF551_05235.
- Propanoyl-CoA <=> (S)-Methylmalonyl-CoA. ATP + Propanoyl-CoA + HCO3- <=> ADP + Orthophosphate + (S)-Methylmalonyl-CoA (R01859, EC 6.4.1.3). Catalysed by acetyl-CoA/propionyl-CoA/long-chain acyl-CoA carboxylase, biotin carboxylase, biotin carboxyl carrier protein: NF551_05235; propionyl-CoA/long-chain acyl-CoA carboxylase carboxyl transferase subunit: NF551_05265; acyl-CoA carboxylase epsilon subunit: NF551_05260.
- Acetoacetyl-CoA <=> Acetyl-CoA. 2 Acetyl-CoA <=> CoA + Acetoacetyl-CoA (R00238, EC 2.3.1.16, 2.3.1.9). Catalysed by acetyl-CoA C-acetyltransferase: NF551_07365, NF551_08540, NF551_10720, NF551_12890; acetyl-CoA acyltransferase: NF551_07365, NF551_07305.
- Catechol <=> 2-Hydroxymuconate semialdehyde. Catechol + Oxygen <=> 2-Hydroxymuconate semialdehyde (R00816, EC 1.13.11.2). Catalysed by catechol 2,3-dioxygenase: NF551_01615; catechol 2,3-dioxygenase: NF551_10290.
- 4-Methylcatechol <=> 2-Hydroxy-5-methyl-cis,cis-muconic semialdehyde. 4-Methylcatechol + Oxygen <=> 2-Hydroxy-5-methyl-cis,cis-muconic semialdehyde (R05295, EC 1.13.11.2). Catalysed by catechol 2,3-dioxygenase: NF551_01615; catechol 2,3-dioxygenase: NF551_10290.
- Pyruvate <=> Oxaloacetate. ATP + Pyruvate + HCO3- <=> ADP + Orthophosphate + Oxaloacetate (R00344, EC 6.4.1.1). Catalysed by pyruvate carboxylase: NF551_06650.
- Succinate <=> Succinyl-CoA. ATP + Succinate + CoA <=> ADP + Orthophosphate + Succinyl-CoA (R00405, EC 6.2.1.5). Catalysed by succinyl-CoA synthetase alpha subunit: sucD (NF551_03000); succinyl-CoA synthetase beta subunit: sucC (NF551_02995).
- 2-Oxoglutarate <=> Isocitrate. Isocitrate + NADP+ <=> 2-Oxoglutarate + CO2 + NADPH + H+ (R00267, EC 1.1.1.42). Catalysed by isocitrate dehydrogenase: NF551_04340.
- Isocitrate <=> cis-Aconitate. Isocitrate <=> cis-Aconitate + H2O (R01900, EC 4.2.1.3). Catalysed by aconitate hydratase A / 2-methylisocitrate dehydratase: NF551_07160.
- cis-Aconitate <=> Citrate. Citrate <=> cis-Aconitate + H2O (R01325, EC 4.2.1.3). Catalysed by aconitate hydratase A / 2-methylisocitrate dehydratase: NF551_07160.
- Oxaloacetate + Acetyl-CoA <=> Citrate. Citrate + CoA <=> Acetyl-CoA + H2O + Oxaloacetate (R00351, EC 2.3.3.1, 2.3.3.5). Catalysed by citrate synthase: NF551_12170; 2-methylcitrate synthase: NF551_06430.
- Isocitrate <=> Oxalosuccinate. Isocitrate + NADP+ <=> Oxalosuccinate + NADPH + H+ (R01899, EC 1.1.1.42). Catalysed by isocitrate dehydrogenase: NF551_04340.
- Oxalosuccinate <=> 2-Oxoglutarate. Oxalosuccinate <=> 2-Oxoglutarate + CO2 (R00268, EC 1.1.1.42). Catalysed by isocitrate dehydrogenase: NF551_04340.
- 2-Oxoglutarate <=> L-Glutamate. L-Glutamate + NADP+ + H2O <=> 2-Oxoglutarate + Ammonia + NADPH + H+ (R00248, EC 1.4.1.13, 1.4.1.4). Catalysed by glutamate dehydrogenase (NADP+): gdhA (NF551_13785); glutamate synthase (NADPH) large chain: gltB (NF551_07725); glutamate synthase (NADPH) small chain: NF551_07730.
- 5-Aminopentanoate <=> 5-Oxopentanoate. 5-Aminopentanoate + 2-Oxoglutarate <=> 5-Oxopentanoate + L-Glutamate (R02274, EC 2.6.1.48). Catalysed by 4-aminobutyrate aminotransferase / (S)-3-amino-2-methylpropionate transaminase / 5-aminovalerate transaminase: gabT (NF551_13365).
- 5-Oxopentanoate <=> Glutarate. 5-Oxopentanoate + NAD+ + H2O <=> Glutarate + NADH + H+ (R02401, EC 1.2.1.20). Catalysed by succinate-semialdehyde dehydrogenase / glutarate-semialdehyde dehydrogenase: NF551_04825, NF551_05060.
- Glutaryl-CoA <=> Crotonoyl-CoA. Glutaryl-CoA + Electron-transferring flavoprotein <=> Crotonoyl-CoA + Reduced electron-transferring flavoprotein + CO2 (R02488, EC 1.3.8.6). Catalysed by glutaryl-CoA dehydrogenase: NF551_01400, NF551_01745, NF551_05690, NF551_15640, NF551_16150.
- Glycine <=> L-Serine. 5,10-Methylenetetrahydrofolate + Glycine + H2O <=> Tetrahydrofolate + L-Serine (R00945, EC 2.1.2.1). Catalysed by glycine hydroxymethyltransferase: NF551_04400, NF551_15775.
- D-Glycerate <=> 2-Phospho-D-glycerate. D-Glycerate + ATP <=> 2-Phospho-D-glycerate + ADP (R08572, EC 2.7.1.165). Catalysed by glycerate 2-kinase: NF551_00335, NF551_07260.
- 2-Phospho-D-glycerate <=> Phosphoenolpyruvate. 2-Phospho-D-glycerate <=> Phosphoenolpyruvate + H2O (R00658, EC 4.2.1.11). Catalysed by enolase 1/2/3: eno (NF551_04545).
- trans-Cinnamate <=> cis-3-(3-Carboxyethenyl)-3,5-cyclohexadiene-1,2-diol. trans-Cinnamate + Oxygen + NADH + H+ <=> cis-3-(3-Carboxyethenyl)-3,5-cyclohexadiene-1,2-diol + NAD+ (R06783, EC 1.14.12.19). Catalysed by 3-phenylpropionate/trans-cinnamate dioxygenase ferredoxin reductase component: NF551_14465, NF551_15035; 3-phenylpropionate/trans-cinnamate dioxygenase ferredoxin component: NF551_14470.
- Acetate <=> Acetyl-CoA. ATP + Acetate + CoA <=> AMP + Diphosphate + Acetyl-CoA (R00235, EC 6.2.1.1). Catalysed by acetyl-CoA synthetase: acs (NF551_00945), acs (NF551_13935).
- Formate + Tetrahydrofolate <=> 10-Formyltetrahydrofolate. Tetrahydrofolate + Formate + ATP <=> ADP + Orthophosphate + 10-Formyltetrahydrofolate (R00943, EC 6.3.4.3). Catalysed by formate--tetrahydrofolate ligase: NF551_16405.
- 10-Formyltetrahydrofolate <=> 5,10-Methenyltetrahydrofolate. 5,10-Methenyltetrahydrofolate + H2O <=> 10-Formyltetrahydrofolate + H+ (R01655, EC 3.5.4.9). Catalysed by methylenetetrahydrofolate dehydrogenase (NADP+) / methenyltetrahydrofolate cyclohydrolase: NF551_04405.
- 5,10-Methenyltetrahydrofolate <=> 5,10-Methylenetetrahydrofolate. 5,10-Methylenetetrahydrofolate + NADP+ <=> 5,10-Methenyltetrahydrofolate + NADPH (R01220, EC 1.5.1.5). Catalysed by methylenetetrahydrofolate dehydrogenase (NADP+) / methenyltetrahydrofolate cyclohydrolase: NF551_04405.
- 5,10-Methylenetetrahydrofolate <=> 5-Methyltetrahydrofolate. 5-Methyltetrahydrofolate + NAD+ <=> 5,10-Methylenetetrahydrofolate + NADH + H+ (R07168, EC 1.5.1.54). Catalysed by methylenetetrahydrofolate reductase (NADH): NF551_03895, NF551_03960.
- 5-Aminopentanal <=> 5-Aminopentanoate. 5-Aminopentanal + NAD+ + H2O <=> 5-Aminopentanoate + NADH + H+ (R12215, EC 1.2.1.19). Catalysed by aminobutyraldehyde dehydrogenase: NF551_05135.
- Coenzyme F420-0 <=> Coenzyme F420-1. Coenzyme F420-0 + GTP + L-Glutamate <=> Coenzyme F420-1 + GDP + Orthophosphate (R09399, EC 6.3.2.31). Catalysed by dehydro coenzyme F420 reductase / coenzyme F420-0:L-glutamate ligase / coenzyme F420-1:gamma-L-glutamate ligase: NF551_09370.
- Coenzyme F420-1 <=> Coenzyme F420. Coenzyme F420-1 + GTP + L-Glutamate <=> Coenzyme F420 + GDP + Orthophosphate (R09400, EC 6.3.2.34). Catalysed by dehydro coenzyme F420 reductase / coenzyme F420-0:L-glutamate ligase / coenzyme F420-1:gamma-L-glutamate ligase: NF551_09370.
- Maleamate <=> Maleic acid. Maleic acid + Ammonia <=> Maleamate + H2O (R03540, EC 3.5.1.107). Catalysed by maleamate amidohydrolase: NF551_02600.
- L-Aspartate <=> 4-Phospho-L-aspartate. ATP + L-Aspartate <=> ADP + 4-Phospho-L-aspartate (R00480, EC 2.7.2.4). Catalysed by aspartate kinase: NF551_01105.
- 4-Phospho-L-aspartate <=> L-Aspartate 4-semialdehyde. L-Aspartate 4-semialdehyde + Orthophosphate + NADP+ <=> 4-Phospho-L-aspartate + NADPH + H+ (R02291, EC 1.2.1.11). Catalysed by aspartate-semialdehyde dehydrogenase: asd (NF551_13045).
- 2-Hydroxy-5-carboxymethylmuconate semialdehyde <=> 5-Carboxymethyl-2-hydroxymuconate. 2-Hydroxy-5-carboxymethylmuconate semialdehyde + NAD+ + H2O <=> 5-Carboxymethyl-2-hydroxymuconate + NADH + H+ (R04418, EC 1.2.1.60). Catalysed by 5-carboxymethyl-2-hydroxymuconic-semialdehyde dehydrogenase: hpaE (NF551_15430).
- Cyclohexane-1-carboxylate <=> Cyclohexane-1-carbonyl-CoA. Cyclohexane-1-carboxylate + CoA + ATP <=> Cyclohexane-1-carbonyl-CoA + AMP + Diphosphate (R05620, EC 6.2.1.-). Catalysed by cyclohexanecarboxylate-CoA ligase: aroA (NF551_12790).
- 3-Oxopropanoate <=> Acetyl-CoA. 3-Oxopropanoate + CoA + NAD+ <=> Acetyl-CoA + CO2 + NADH + H+ (R00705, EC 1.2.1.18, 1.2.1.27). Catalysed by malonate-semialdehyde dehydrogenase (acetylating) / methylmalonate-semialdehyde dehydrogenase: NF551_03110, NF551_04070.
- 3-Oxopropanoate <=> Acetyl-CoA. 3-Oxopropanoate + CoA + NADP+ <=> Acetyl-CoA + CO2 + NADPH + H+ (R00706, EC 1.2.1.18). Catalysed by malonate-semialdehyde dehydrogenase (acetylating) / methylmalonate-semialdehyde dehydrogenase: NF551_03110, NF551_04070.
- D-Fructose 6-phosphate <=> D-Fructose 1,6-bisphosphate. ATP + D-Fructose 6-phosphate <=> ADP + D-Fructose 1,6-bisphosphate (R00756, EC 2.7.1.11). Catalysed by ATP-dependent phosphofructokinase / diphosphate-dependent phosphofructokinase: NF551_12970.
- 2-Oxo-2,3-dihydrofuran-5-acetate <=> 3-Oxoadipate. 2-Oxo-2,3-dihydrofuran-5-acetate + H2O <=> 3-Oxoadipate (R02991, EC 3.1.1.24). Catalysed by 3-oxoadipate enol-lactonase / 4-carboxymuconolactone decarboxylase: pcaC (NF551_12845), NF551_12850.
- Acetaldehyde <=> Acetate. Acetaldehyde + NAD+ + H2O <=> Acetate + NADH + H+ (R00710, EC 1.2.1.3). Catalysed by aldehyde dehydrogenase (NAD+): NF551_00350.
- Glycolate <=> Glyoxylate. Glycolate + Oxygen <=> Glyoxylate + Hydrogen peroxide (R00475, EC 1.1.3.15). Catalysed by glycolate dehydrogenase FAD-linked subunit: NF551_02505, NF551_15740.
- Glycolate <=> Glyoxylate. Glycolate + Acceptor <=> Glyoxylate + Reduced acceptor (R00476, EC 1.1.99.14). Catalysed by glycolate dehydrogenase FAD-linked subunit: NF551_02505, NF551_15740.
- Succinate <=> Succinyl-CoA. Succinyl-CoA + Acetate <=> Acetyl-CoA + Succinate (R10343, EC 2.8.3.18). Catalysed by succinyl-CoA:acetate CoA-transferase: NF551_15125.
- (S)-Malate <=> Glyoxylate. (S)-Malate + CoA <=> Acetyl-CoA + H2O + Glyoxylate (R00472, EC 2.3.3.9). Catalysed by malate synthase: aceB (NF551_01580), aceB (NF551_15830).
- Pyruvate <=> Phosphoenolpyruvate. ATP + Pyruvate <=> ADP + Phosphoenolpyruvate (R00200, EC 2.7.1.40). Catalysed by pyruvate kinase: pyk (NF551_07735).
- Dehydro coenzyme F420-0 <=> Coenzyme F420-0. Coenzyme F420-0 + FMN <=> Dehydro coenzyme F420-0 + Reduced FMN (R12720, EC 1.3.8.17). Catalysed by dehydro coenzyme F420 reductase / coenzyme F420-0:L-glutamate ligase / coenzyme F420-1:gamma-L-glutamate ligase: NF551_09370.
- Pyruvate <=> Acetyl-CoA. Pyruvate + CoA + NAD+ <=> Acetyl-CoA + CO2 + NADH + H+ (R00209, EC 1.2.1.104). Catalysed by pyruvate dehydrogenase E1 component: aceE (NF551_10165), aceE (NF551_14600); dihydrolipoyl dehydrogenase: lpdA (NF551_06995), lpdA (NF551_08065); pyruvate dehydrogenase E2 component (dihydrolipoyllysine-residue acetyltransferase): sucB (NF551_06990).
- Pyruvate + Succinate semialdehyde <=> 2,4-Dihydroxyhept-2-enedioate. Succinate semialdehyde + Pyruvate <=> 2,4-Dihydroxyhept-2-enedioate (R01647, EC 4.1.2.52). Catalysed by 4-hydroxy-2-oxoheptanedioate aldolase: NF551_03980.
- Succinate semialdehyde <=> Succinate. Succinate semialdehyde + NAD+ + H2O <=> Succinate + NADH + H+ (R00713, EC 1.2.1.16). Catalysed by succinate-semialdehyde dehydrogenase / glutarate-semialdehyde dehydrogenase: NF551_04825, NF551_05060.
- Succinate semialdehyde <=> Succinate. Succinate semialdehyde + NADP+ + H2O <=> Succinate + NADPH + H+ (R00714, EC 1.2.1.16, 1.2.1.79). Catalysed by succinate-semialdehyde dehydrogenase / glutarate-semialdehyde dehydrogenase: NF551_04825, NF551_05060.
- (S)-3-Hydroxybutanoyl-CoA <=> Acetoacetyl-CoA. (S)-3-Hydroxybutanoyl-CoA + NADP+ <=> Acetoacetyl-CoA + NADPH + H+ (R01976, EC 1.1.1.157). Catalysed by 3-hydroxybutyryl-CoA dehydrogenase: NF551_13585.
- Oxaloacetate <=> Phosphoenolpyruvate. GTP + Oxaloacetate <=> GDP + Phosphoenolpyruvate + CO2 (R00431, EC 4.1.1.32). Catalysed by phosphoenolpyruvate carboxykinase (GTP): NF551_01880.
- Oxaloacetate <=> Phosphoenolpyruvate. ITP + Oxaloacetate <=> IDP + Phosphoenolpyruvate + CO2 (R00726, EC 4.1.1.32). Catalysed by phosphoenolpyruvate carboxykinase (GTP): NF551_01880.
- L-Glutamate <=> L-Glutamine. 2 L-Glutamate + NADP+ <=> L-Glutamine + 2-Oxoglutarate + NADPH + H+ (R00114, EC 1.4.1.13). Catalysed by glutamate synthase (NADPH) large chain: gltB; glutamate synthase (NADPH) small chain: NF551_07730.
- L-Glutamate <=> 2-Oxoglutarate. L-Glutamate + NAD+ + H2O <=> 2-Oxoglutarate + Ammonia + NADH + H+ (R00243, EC 1.4.1.2). Catalysed by glutamate dehydrogenase: NF551_11695.
- 2-Oxoglutarate <=> Succinyl-CoA. 2-Oxoglutarate + CoA + NAD+ <=> Succinyl-CoA + CO2 + NADH + H+ (R08549, EC 1.2.1.105). Catalysed by dihydrolipoyl dehydrogenase: lpdA; multifunctional 2-oxoglutarate metabolism enzyme: NF551_11320.
- L-Glutamate <=> 4-Aminobutanoate. L-Glutamate <=> 4-Aminobutanoate + CO2 (R00261, EC 4.1.1.15). Catalysed by glutamate decarboxylase: NF551_08135.
- 4-Aminobutanoate <=> Succinate semialdehyde. 4-Aminobutanoate + 2-Oxoglutarate <=> Succinate semialdehyde + L-Glutamate (R01648, EC 2.6.1.19). Catalysed by 4-aminobutyrate aminotransferase / (S)-3-amino-2-methylpropionate transaminase / 5-aminovalerate transaminase: gabT.
- L-Glutamate <=> L-Glutamyl-tRNA(Glu). tRNA(Glu) + L-Glutamate + ATP <=> L-Glutamyl-tRNA(Glu) + Diphosphate + AMP (R05578, EC 6.1.1.17). Catalysed by glutamyl-tRNA synthetase: gluQRS (NF551_03295), gltX (NF551_10565).
- L-Glutamyl-tRNA(Glu) <=> (S)-4-Amino-5-oxopentanoate. L-Glutamyl-tRNA(Glu) + NADPH + H+ <=> (S)-4-Amino-5-oxopentanoate + tRNA(Glu) + NADP+ (R04109, EC 1.2.1.70). Catalysed by glutamyl-tRNA reductase: NF551_12010.
- (S)-4-Amino-5-oxopentanoate <=> 5-Aminolevulinate. 5-Aminolevulinate <=> (S)-4-Amino-5-oxopentanoate (R02272, EC 5.4.3.8). Catalysed by glutamate-1-semialdehyde 2,1-aminomutase: hemL (NF551_11970).
- 5-Aminolevulinate <=> Porphobilinogen. 2 5-Aminolevulinate <=> Porphobilinogen + 2 H2O (R00036, EC 4.2.1.24). Catalysed by porphobilinogen synthase: hemB (NF551_11975).
- Porphobilinogen <=> Hydroxymethylbilane. 4 Porphobilinogen + H2O <=> Hydroxymethylbilane + 4 Ammonia (R00084, EC 2.5.1.61). Catalysed by hydroxymethylbilane synthase: hemC (NF551_11985).
- Isocitrate <=> Glyoxylate. Isocitrate <=> Succinate + Glyoxylate (R00479, EC 4.1.3.1). Catalysed by isocitrate/methylisocitrate lyase: aceA.
- 3-Phospho-D-glycerate <=> 3-Phosphonooxypyruvate. 3-Phospho-D-glycerate + NAD+ <=> 3-Phosphonooxypyruvate + NADH + H+ (R01513, EC 1.1.1.95). Catalysed by D-3-phosphoglycerate dehydrogenase / 2-oxoglutarate reductase: serA (NF551_10660).
- D-Fructose 6-phosphate <=> D-Erythrose 4-phosphate. D-Fructose 6-phosphate + Orthophosphate <=> Acetyl phosphate + D-Erythrose 4-phosphate + H2O (R00761, EC 4.1.2.22). Catalysed by xylulose-5-phosphate/fructose-6-phosphate phosphoketolase: NF551_00270.
- D-Fructose 6-phosphate <=> D-Fructose 1,6-bisphosphate. Diphosphate + D-Fructose 6-phosphate <=> Orthophosphate + D-Fructose 1,6-bisphosphate (R00764, EC 2.7.1.90). Catalysed by ATP-dependent phosphofructokinase / diphosphate-dependent phosphofructokinase: NF551_12970.
- D-Ribose 5-phosphate <=> 5-Phospho-alpha-D-ribose 1-diphosphate. ATP + D-Ribose 5-phosphate <=> AMP + 5-Phospho-alpha-D-ribose 1-diphosphate (R01049, EC 2.7.6.1). Catalysed by ribose-phosphate pyrophosphokinase: NF551_04900, NF551_17865.
